Starch and sucrose metabolism in Escherichia coli 10 0821
Subsystem of AGORA2 Escherichia coli 10 0821, a genome-scale metabolic model of Escherichia coli 10 0821, version 2.01. It holds 27 reactions and 28 genes.

reaction | equation | compartment | EC | gene rule | PMID
BGLA: 1,4-beta-D-Glucan glucohydrolase | cellobiose + H2O => 2 D-glucose | cytosol | 3.2.1.21 | WP_000871478.1 | -
MADGBG: beta-glucosidase (methyl-alpha-D-glucoside) | H2O + alpha-Methyl-D-glucoside <=> D-glucose + methanol | cytosol | 3.2.1.21 | WP_000871478.1 | -
MBDGBG: beta-glucosidase | H2O + beta-Methylglucoside <=> D-glucose + methanol | cytosol | 3.2.1.21 | WP_000871478.1 | -
MLTP4: Maltose phosphorylase | Maltose + phosphate <=> beta D-Glucose 1-phosphate + D-glucose | cytosol | 2.4.1.8 | BD73_RS14755 and BD73_RS14755 | -
TREGLUDR2: alpha,alpha-Trehalose:orthophosphate beta-D-glucosyltransferase | phosphate + Trehalose <=> beta D-Glucose 1-phosphate + D-glucose | cytosol | 2.4.1.64 | BD73_RS14755 and BD73_RS14755 | -
S1FBFRCTSLT: Sucrose:sucrose 1F-beta-D-fructosyltransferase | 2 Sucrose <=> 1F-beta-D-Fructosylsucrose + D-glucose | cytosol | - | BD73_RS17655 or WP_001301736.1 | -
CELLBK: beta-glucoside kinase, cellobiose kinase | ATP + cellobiose => 6-Phospho-beta-D-glucosyl-(1,4)-D-glucose + ADP + H+ | cytosol | - | BD73_RS16090 or WP_001116570.1 | -
GLCS1: glycogen synthase (ADPGlc) | ADP alpha-D-glucoside(2-) => ADP + Glycogen + H+ | cytosol | 2.4.1.21 | BD73_RS04945 | -
GLCP: glycogen phosphorylase | Glycogen + phosphate => D-Glucose 1-phosphate | cytosol | - | BD73_RS05020 or (WP_000993447.1 or WP_000081903.1 or BD73_RS04950) | -
G16BPSi: 3 phospho D glyceroyl phosphate alpha D glucose 1 phosphate 6 phosphotransferase | 3-Phospho-D-glyceroyl phosphate + D-Glucose 1-phosphate => 3-Phospho-D-glycerate + Alpha-D-Glucose 1,6-bisphosphate | cytosol | - | BD73_RS02530 | -
G1PPTi: D Glucose 1 phosphate D glucose 1 phosphate 6 phosphotransferase irreversible | 2 D-Glucose 1-phosphate + H+ => Alpha-D-Glucose 1,6-bisphosphate + D-glucose | cytosol | - | WP_001301733.1 | -
MLTP1: Maltodextrin phosphorylase (maltopentaose) | maltopentaose + phosphate <=> D-Glucose 1-phosphate + Maltotetraose | cytosol | 2.4.1.1 | BD73_RS05020 | -
MLTP2: Maltodextrin phosphorylase (maltohexaose) | Maltohexaose + phosphate <=> D-Glucose 1-phosphate + maltopentaose | cytosol | 2.4.1.1 | BD73_RS05020 | -
MLTP3: Maltodextrin phosphorylase (maltoheptaose) | maltoheptaose + phosphate <=> D-Glucose 1-phosphate + Maltohexaose | cytosol | 2.4.1.1 | BD73_RS05020 | -
AMALT4: Amylomaltase (maltohexaose) | Maltose + Maltohexaose => D-glucose + maltoheptaose | cytosol | 2.4.1.25 | BD73_RS05025 | -
AMALT3: Amylomaltase (maltopentaose) | Maltose + maltopentaose => D-glucose + Maltohexaose | cytosol | 2.4.1.25 | BD73_RS05025 | -
AMALT2: Amylomaltase (maltotetraose) | Maltose + Maltotetraose => D-glucose + maltopentaose | cytosol | 2.4.1.25 | BD73_RS05025 | -
MALT6PH: maltose-6-phosphate hydrolase | H2O + Maltose 6-phosphate => D-Glucose 6-phosphate + D-glucose | cytosol | 3.2.1.122 | BD73_RS03680 | -
TRE6PS: alpha,alpha-trehalose-phosphate synthase (UDP-forming) | D-Glucose 6-phosphate + UDPglucose => H+ + alpha,alpha-Trehalose 6-phosphate + UDP | cytosol | 2.4.1.15 | BD73_RS12050 | -
TRE6PH: trehalose-6-phosphate hydrolase | H2O + alpha,alpha-Trehalose 6-phosphate => D-Glucose 6-phosphate + D-glucose | cytosol | 3.2.1.93 | BD73_RS00745 | -
TRE6PP: trehalose-phosphatase | H2O + alpha,alpha-Trehalose 6-phosphate => phosphate + Trehalose | cytosol | 3.1.3.12 | BD73_RS12045 | -
MTI: maltose trehalose isomerase | Trehalose <=> Maltose | cytosol | 5.4.99.16 | BD73_RS07005 or WP_000064252.1 | -
AMALT1: Amylomaltase (maltotriose) | Maltose + maltotriose => D-glucose + Maltotetraose | cytosol | 2.4.1.25 | BD73_RS05025 | -
MALT: Alpha-Glucosidase | H2O + Maltose => 2 D-glucose | cytosol | 3.2.1.20 | (WP_000695517.1 or WP_000380861.1) or BD73_RS20335 | -
MALTATr: maltose O-acetyltransferase | Acetyl-CoA + Maltose <=> Acetyl-maltose + CoA | cytosol | 2.3.1.79 | BD73_RS20040 or WP_000102553.1 | -
TREH: Alpha, Alpha-Trehalase | H2O + Trehalose => 2 D-glucose | cytosol | 3.2.1.28 | WP_000934216.1 or BD73_RS00040 | -
UDPGP: UDPglucose Pyrophosphohydrolase | H2O + UDPglucose => D-Glucose 1-phosphate + 2 H+ + UMP | cytosol | 3.6.1.45, 3.6.1.8, 3.6.1.9 | BD73_RS19935 | -